Nicotinate and nicotinamide metabolism in Streptococcus pyogenes A20
Subsystem of 1235829.3 (emmamglass/Bacterial_Pathogens_GENRE_Database), a genome-scale metabolic model of Streptococcus pyogenes A20. It holds 13 reactions and 16 genes.
The model file names no subsystems; reactions are grouped by the subsystem or pathway that their identifiers have in BiGG, VMH, KEGG or MetaCyc, so a group may be only a fragment of its pathway.
The model names genes by KEGG entries, such as spya:A20_0190. These are probably homologs, not this organism's own genes.

1. Nadase, EC 3.2.2.5, 3.2.2.6
   H2O + NAD → Nicotinamide + H+ + ADPribose  (cytosol)
   Genes: spya:A20_0190

2. N-Ribosylnicotinamide:orthophosphate ribosyltransferase, EC 2.4.2.1
   Phosphate + N-Ribosylnicotinamide ⇌ H+ + Nicotinamide + Ribose 1-phosphate  (cytosol)
   Genes: spy:SPy_0892 or spy:SPy_0894

3. Nicotinamidase, EC 3.5.1.19, 3.5.1.4
   H2O + Nicotinamide ⇌ NH3 + Niacin  (cytosol)
   Genes: ast:Asulf_01056

4. Nicotinate D-ribonucleoside:orthophosphate ribosyltransferase, EC 2.4.2.1
   Nicotinate D-ribonucleoside + Phosphate ⇌ H+ + Niacin + Ribose 1-phosphate  (cytosol)
   Genes: spy:SPy_0892 or spy:SPy_0894

5. Nicotinate Phosphoribosyltransferase, EC 2.4.2.11
   PPi + Nicotinate ribonucleotide ⇌ PRPP + Niacin  (cytosol)
   Genes: aaxa:NCTC10138_01451 or spy:SPy_1653

6. Rxnbwi-19.X, EC 2.7.1.23
   ATP + NAD ⇌ NADP + ADP + H+  (cytosol)
   Genes: spy:SPy_1126

7. Nicotinamide-D-ribonucleotide amidohydrolase, EC 3.5.1.42
   H2O + Nicotinamide ribonucleotide ⇌ NH3 + Nicotinate ribonucleotide  (cytosol)
   Genes: spy:SPy_2117

8. Atp:Nicotinamide-Nucleotide Adenylyltransferase, Nucleus, EC 2.7.7.1, 2.7.7.18
   ATP + Nicotinate ribonucleotide → Deamido-NAD + PPi  (cytosol)
   Genes: lbw:C3V36_10360 or mul:MUL_3692 or spy:SPy_0308 or smf:Smon_0517

9. Nad(+) Synthetase, EC 6.3.1.5, 6.3.5.1
   ATP + NH3 + Deamido-NAD → NAD + PPi + AMP + 2 H+  (cytosol)
   Genes: spy:SPy_1652

10. Nicotinate D-ribonucleotide phosphohydrolase, EC 3.1.3.5
   H2O + Nicotinate ribonucleotide → Nicotinate D-ribonucleoside + Phosphate  (cytosol)
   Genes: spy:SPy_0872 or paee:R70331_06225 or bih:BIP78_1623

11. Atp:Nicotinamide-Nucleotide Adenylyltransferase, Nucleus, EC 2.7.7.1, 2.7.7.18
   ATP + Nicotinamide ribonucleotide ⇌ NAD + PPi  (cytosol)
   Genes: lbw:C3V36_10360 or mul:MUL_3692 or spy:SPy_0308 or smf:Smon_0517

12. Nicotinamide ribonucleotide phosphohydrolase, EC 3.1.3.5
   H2O + Nicotinamide ribonucleotide ⇌ N-Ribosylnicotinamide + Phosphate  (cytosol)
   Genes: spy:SPy_0872 or paee:R70331_06225 or bih:BIP78_1623

13. ATP:N-ribosylnicotinamide 5'-phosphotransferase, EC 2.7.1.22
   ATP + N-Ribosylnicotinamide ⇌ ADP + H+ + Nicotinamide ribonucleotide  (cytosol)
   Genes: smf:Smon_0517